Cardiolipin Biosynthesis CL(20:2(11Z,14Z)/18:0/16:1(9Z)/16:1(9Z)) (SMP0693846)

Organism: Rattus norvegicus
Category: Metabolite Pathway / Metabolic
Propagated by homology from SMP0238180

Description:
Cardiolipin (CL) is an important component of the inner mitochondrial membrane where it constitutes about 20% of the total lipid composition. It is essential for the optimal function of numerous enzymes that are involved in mitochondrial energy metabolism (Wikipedia). Cardiolipin biosynthesis occurs mainly in the mitochondria, but there also exists an alternative synthesis route for CDP-diacylglycerol that takes place in the endoplasmic reticulum. This second route may supplement this pathway. All membrane-localized enzymes are coloured dark green in the image. First, dihydroxyacetone phosphate (or glycerone phosphate) from glycolysis is used by the cytosolic enzyme glycerol-3-phosphate dehydrogenase [NAD(+)] to synthesize sn-glycerol 3-phosphate. Second, the mitochondrial outer membrane enzyme glycerol-3-phosphate acyltransferase esterifies an acyl-group to the sn-1 position of sn-glycerol 3-phosphate to form 1-acyl-sn-glycerol 3-phosphate (lysophosphatidic acid or LPA). Third, the enzyme 1-acyl-sn-glycerol-3-phosphate acyltransferase converts LPA into phosphatidic acid (PA or 1,2-diacyl-sn-glycerol 3-phosphate) by esterifying an acyl-group to the sn-2 position of the glycerol backbone. PA is then transferred to the inner mitochondrial membrane to continue cardiolipin synthesis. Fourth, magnesium-dependent phosphatidate cytidylyltransferase catalyzes the conversion of PA into CDP-diacylglycerol. Fifth, CDP-diacylglycerol--glycerol-3-phosphate 3-phosphatidyltransferase synthesizes phosphatidylglycerophosphate (PGP). Sixth, phosphatidylglycerophosphatase and protein-tyrosine phosphatase dephosphorylates PGP to form phosphatidylglycerol (PG). Last, cardiolipin synthase catalyzes the synthesis of cardiolipin by transferring a phosphatidyl group from a second CDP-diacylglycerol to PG. It requires a divalent metal cation cofactor.

References:
PMID 15057822, PMID 22673903, PMID 15489334, PMID 15632090